Path2Models BMID000000140363: Synthesis and degradation of ketone bodies
Organism: Lactobacillus sakei subsp. sakei (strain 23K)
2 reactions and 2 genes.
The model assigns no subsystems; reactions are grouped by the KEGG pathway of their KEGG reaction, so a group may be only a fragment of its pathway. Arrows are two-way because the pipeline did not curate directions.

reaction | equation | compartment | EC | gene rule | PMID
acetyl-CoA:acetoacetyl-CoA C-acetyltransferase (thioester-hydrolysing, carboxymethyl-forming) | H(+) + CoA + (3S)-3-hydroxy-3-methylglutaryl-CoA(5-) <=> acetoacetyl-CoA(4-) + H2O + acetyl-CoA(4-) | intracellular | 2.3.3.10, 4.1.3.5 | LSA1484 | -
Acetyl-CoA:acetyl-CoA C-acetyltransferase | CoA + acetoacetyl-CoA(4-) <=> 2 acetyl-CoA(4-) | intracellular | 2.3.1.16, 2.3.1.9 | LSA1486 | -

Genes: LSA1486, LSA1484